One subsystem of Diaphorobacter-nitroreducens (paromita98/RECONSTRUCTION-OF-GENOME-SCALE-METABOLIC-MODEL), a genome-scale metabolic model of Diaphorobacter nitroreducens: 5 reactions and 7 genes.

- 3-Hydroxy-3-(4-methylpent-3-en-1-yl)glutaryl-CoA ⇌ Acetate + 7-Methyl-3-oxo-6-octenoyl-CoA in the cytosol. 3-hydroxy-3-(4-methylpent-3-en-1-yl)glutaryl-CoA acetate-lyase (7-methyl-3-oxooct-6-enoyl-CoA-forming) (EC 4.1.3.4), encoded by NZ_CP016278_1_3752951_3753844.
- ATP + CoA + Acetate → PPi + H+ + AMP + Acetyl-CoA in the cytosol. Acetate:CoA ligase (AMP-forming) (EC 6.2.1.1), encoded by NZ_CP016278_1_1104183_1102306 or NZ_CP016278_1_2157925_2155946.
- ATP + Acetate → PPi + Acetyl adenylate in the cytosol. ATP:acetate adenylyltransferase (EC 6.2.1.1), encoded by NZ_CP016278_1_1104183_1102306 or NZ_CP016278_1_2157925_2155946.
- CoA + Acetyl adenylate → H+ + AMP + Acetyl-CoA in the cytosol. acetyl adenylate:CoA acetyltransferase (EC 6.2.1.1), encoded by NZ_CP016278_1_1104183_1102306 or NZ_CP016278_1_2157925_2155946.
- ATP + H2CO3 + Geranoyl-CoA ⇌ Phosphate + H+ + ADP + Isohexenyl-glutaconyl-CoA in the cytosol. geranoyl-CoA:carbon-dioxide ligase (ADP-forming) (EC 6.4.1.5), encoded by (NZ_CP016278_1_1068720_1066675 or NZ_CP016278_1_3749936_3751969) and (NZ_CP016278_1_1070731_1069202 or NZ_CP016278_1_3746194_3747792).

Subsystem: cis-genanyl-CoA degradation